Nitrogen cycle - Aeromonas hydrophila MX16A
KEGG pathway aaj01310
Organism: Aeromonas hydrophila MX16A (Prokaryotes > Bacteria > other Gammaproteobacteria > Aeromonas)
The steps and any description are KEGG's general ones. This genome's genes are matched to them by orthology.
Class: Pathway map

[Dissimilatory nitrate reduction, nitrate => ammonia (module M00530, complete in this genome)]
1. Nitrate => Nitrite. Nitrite + Acceptor + H2O <=> Nitrate + Reduced acceptor (R00798, EC 1.7.99.-). Catalysed by assimilatory nitrate reductase catalytic subunit: BOQ57_17475; nitrate reductase (cytochrome): BOQ57_07685; nitrate reductase (cytochrome), electron transfer subunit: BOQ57_07700. Alternatively: 2 Ferrocytochrome + Nitrate <=> 2 Ferricytochrome + Nitrite + H2O (R03071, EC 1.9.6.1). Catalysed by nitrate reductase (cytochrome): BOQ57_07685.
2. Nitrite => Ammonia. Ammonia + 3 NAD+ + 2 H2O <=> Nitrite + 3 NADH + 3 H+ (R00787, EC 1.7.1.15). Catalysed by nitrite reductase (NADH) large subunit: BOQ57_17445, BOQ57_21460; nitrite reductase (NADH) small subunit: BOQ57_17440, nirD (BOQ57_21465). Alternatively: Ammonia + 2 H2O + 6 Ferricytochrome c <=> Nitrite + 6 Ferrocytochrome c + 6 H+ (R05712, EC 1.7.2.2). Catalysed by nitrite reductase (cytochrome c-552): BOQ57_09945.

[Modules complete in this genome]
* Dissimilatory nitrate reduction, nitrate => ammonia (M00530)
